# Metabolic pathways - Shewanella halotolerans (part 6 of 8)
KEGG pathway shao01100
Organism: Shewanella halotolerans (Prokaryotes > Bacteria > other Gammaproteobacteria > Shewanella)
Derived from the reference map by orthology, which does not show that the pathway is active here.
Only part of this genome's gene assignments is listed here.

Further reactions:
  Prephenate <=> 3-(4-Hydroxyphenyl)pyruvate. Prephenate + NAD+ <=> 3-(4-Hydroxyphenyl)pyruvate + CO2 + NADH + H+ (R01728, EC 1.3.1.12). Catalysed by chorismate mutase / prephenate dehydrogenase: tyrA.
  Prephenate <=> L-Arogenate. Oxaloacetate + L-Arogenate <=> L-Aspartate + Prephenate (R01731, EC 2.6.1.57). Catalysed by aromatic-amino-acid transaminase: K0H81_09735.
  alpha-D-Glucose 6-phosphate <=> D-Glucose 1-phosphate. D-Glucose 1-phosphate <=> alpha-D-Glucose 6-phosphate (R00959, EC 5.4.2.2). Catalysed by phosphoglucomutase: pgm.
  L-Arogenate <=> L-Phenylalanine. L-Arogenate <=> L-Phenylalanine + H2O + CO2 (R00691, EC 4.2.1.51). Catalysed by chorismate mutase / prephenate dehydratase: K0H81_14755.
  L-Ornithine <=> Putrescine. L-Ornithine <=> Putrescine + CO2 (R00670, EC 4.1.1.17). Catalysed by ornithine decarboxylase: K0H81_17655.
  Nitrite <=> Ammonia. Ammonia + 2 H2O + 6 Ferricytochrome c <=> Nitrite + 6 Ferrocytochrome c + 6 H+ (R05712, EC 1.7.2.2). Catalysed by nitrite reductase (cytochrome c-552): K0H81_02615, nrfA (K0H81_15850).
  Thiosulfate <=> Tetrathionate. 2 Thiosulfate + 2 Ferricytochrome c <=> Tetrathionate + 2 Ferrocytochrome c (R00029, EC 1.8.2.2). Catalysed by thiosulfate dehydrogenase: K0H81_02710.
  Hexadecanoic acid <=> Palmitoyl-CoA. ATP + Hexadecanoic acid + CoA <=> AMP + Palmitoyl-CoA + Diphosphate (R01280, EC 6.2.1.3). Catalysed by long-chain-fatty-acid---CoA ligase: K0H81_04155, K0H81_05305, K0H81_06575, fadD (K0H81_08715), K0H81_19835.
  D-Ribose 5-phosphate <=> 5-Phospho-alpha-D-ribose 1-diphosphate. ATP + D-Ribose 5-phosphate <=> AMP + 5-Phospho-alpha-D-ribose 1-diphosphate (R01049, EC 2.7.6.1). Catalysed by ribose-phosphate pyrophosphokinase: K0H81_05055.
  2-Oxoadipate <=> Glutaryl-CoA. 2-Oxoadipate + CoA + NAD+ <=> Glutaryl-CoA + CO2 + NADH + H+ (R01933, EC 1.2.1.-). Catalysed by dihydrolipoyl dehydrogenase: lpdA; 2-oxoglutarate dehydrogenase E2 component (dihydrolipoamide succinyltransferase): odhB.
  Malonyl-[acyl-carrier protein] + Hexadecanoyl-[acp] <=> 3-Oxostearoyl-[acp]. Hexadecanoyl-[acp] + Malonyl-[acyl-carrier protein] <=> 3-Oxostearoyl-[acp] + Acyl-carrier protein + CO2 (R07762, EC 2.3.1.179, 2.3.1.41). Catalysed by 3-oxoacyl-[acyl-carrier-protein] synthase I: fabB, K0H81_18415; 3-oxoacyl-[acyl-carrier-protein] synthase II: fabF, K0H81_18430.
  3-Oxostearoyl-[acp] <=> (3R)-3-Hydroxyoctadecanoyl-[acyl-carrier protein]. 3-Oxostearoyl-[acp] + NADPH + H+ <=> (3R)-3-Hydroxyoctadecanoyl-[acyl-carrier protein] + NADP+ (R07763, EC 1.1.1.100). Catalysed by 3-oxoacyl-[acyl-carrier protein] reductase: K0H81_11480, fabG, K0H81_18425.
  (3R)-3-Hydroxyoctadecanoyl-[acyl-carrier protein] <=> (2E)-Octadecenoyl-[acp]. (3R)-3-Hydroxyoctadecanoyl-[acyl-carrier protein] <=> (2E)-Octadecenoyl-[acp] + H2O (R07764, EC 2.3.1.-, 4.2.1.-). Catalysed by 3-hydroxyacyl-[acyl-carrier-protein] dehydratase: fabZ.
  Retinol <=> Retinal. Retinol + NAD+ <=> Retinal + NADH + H+ (R02124, EC 1.1.1.1). Catalysed by S-(hydroxymethyl)glutathione dehydrogenase / alcohol dehydrogenase: K0H81_12135.
  CoA <=> Acyl-carrier protein. CoA + Apo-[acyl-carrier protein] <=> Adenosine 3',5'-bisphosphate + Acyl-carrier protein (R01625, EC 2.7.8.7). Catalysed by holo-[acyl-carrier protein] synthase: acpS (K0H81_14825).
  Acyl-carrier protein <=> Pantetheine 4'-phosphate. Acyl-carrier protein + H2O <=> Pantetheine 4'-phosphate + Apo-[acyl-carrier protein] (R01623, EC 3.1.4.14). Catalysed by acyl carrier protein phosphodiesterase: K0H81_07985.
  Pantetheine 4'-phosphate <=> Dephospho-CoA. Dephospho-CoA + H2O <=> Pantetheine 4'-phosphate + AMP (R03036, EC 3.6.1.9). Catalysed by nucleoside triphosphate diphosphatase: mazG (K0H81_14040).
  Acetoacetyl-CoA <=> Acetoacetate. Succinyl-CoA + Acetoacetate <=> Succinate + Acetoacetyl-CoA (R00410, EC 2.8.3.5). Catalysed by 3-oxoacid CoA-transferase subunit A: K0H81_06740; 3-oxoacid CoA-transferase subunit B: K0H81_06735.
  (S)-3-Hydroxybutanoyl-CoA <=> (R)-3-Hydroxybutanoyl-CoA (R03276, EC 5.1.2.3). Catalysed by 3-hydroxyacyl-CoA dehydrogenase / enoyl-CoA hydratase / 3-hydroxybutyryl-CoA epimerase: fadJ; 3-hydroxyacyl-CoA dehydrogenase / enoyl-CoA hydratase / 3-hydroxybutyryl-CoA epimerase / enoyl-CoA isomerase: fadB.
  Crotonoyl-CoA <=> Butanoyl-CoA. Butanoyl-CoA + NAD+ <=> Crotonoyl-CoA + NADH + H+ (R01171, EC 1.3.1.44). Catalysed by enoyl-[acyl-carrier protein] reductase / trans-2-enoyl-CoA reductase (NAD+): K0H81_07125.
  3-Oxopropanoate <=> beta-Alanine. L-Alanine + 3-Oxopropanoate <=> Pyruvate + beta-Alanine (R00907, EC 2.6.1.18). Catalysed by beta-alanine--pyruvate transaminase: K0H81_15235.
  3-Oxopropanoate <=> beta-Alanine. beta-Alanine + 2-Oxoglutarate <=> 3-Oxopropanoate + L-Glutamate (R00908, EC 2.6.1.19). Catalysed by 4-aminobutyrate aminotransferase / (S)-3-amino-2-methylpropionate transaminase / 5-aminovalerate transaminase: gabT.
  Propanoyl-CoA <=> Propanoyl phosphate. Propanoyl-CoA + Orthophosphate <=> Propanoyl phosphate + CoA (R00921, EC 2.3.1.8). Catalysed by phosphate acetyltransferase: pta.
  Propanoyl-CoA <=> 2-Methylacetoacetyl-CoA. Propanoyl-CoA + Acetyl-CoA <=> CoA + 2-Methylacetoacetyl-CoA (R00927, EC 2.3.1.16). Catalysed by acetyl-CoA acyltransferase: fadA, fadI.
  Propanoyl-CoA <=> Enzyme N6-(S-propyldihydrolipoyl)lysine. Propanoyl-CoA + Enzyme N6-(dihydrolipoyl)lysine <=> CoA + Enzyme N6-(S-propyldihydrolipoyl)lysine (R10998, EC 2.3.1.168). Catalysed by 2-oxoisovalerate dehydrogenase E2 component (dihydrolipoyl transacylase): K0H81_10100.
  2,5-Dichloro-4-oxohex-2-enedioate <=> 2,5-Dichloro-carboxymethylenebut-2-en-4-olide. 2,5-Dichloro-carboxymethylenebut-2-en-4-olide + H2O <=> 2,5-Dichloro-4-oxohex-2-enedioate (R06835, EC 3.1.1.45). Catalysed by carboxymethylenebutenolidase: K0H81_16130.
  Succinate <=> Fumarate. Succinate + 2 Ferricytochrome c <=> Fumarate + 2 Ferrocytochrome c (R13137, EC 1.3.2.4). Catalysed by fumarate reductase (cytochrome): K0H81_16235.
  L-Glutamate <=> L-Glutamine. L-Glutamine + H2O <=> L-Glutamate + Ammonia (R00256, EC 3.5.1.2, 6.3.5.5). Catalysed by glutaminase: glsB (K0H81_14465); carbamoyl-phosphate synthase large subunit: carB; carbamoyl-phosphate synthase small subunit: carA.
  L-Glutamate <=> D-Glutamate (R00260, EC 5.1.1.3). Catalysed by glutamate racemase: murI (K0H81_00690).
  2-Oxoglutarate <=> L-Glutamate. 2 L-Glutamate + NADP+ <=> L-Glutamine + 2-Oxoglutarate + NADPH + H+ (R00114, EC 1.4.1.13). Catalysed by glutamate synthase (NADPH) large chain: gltB; glutamate synthase (NADPH) small chain: K0H81_14960.
  L-Glutamate <=> (S)-1-Pyrroline-5-carboxylate. (S)-1-Pyrroline-5-carboxylate + NAD+ + 2 H2O <=> L-Glutamate + NADH + H+ (R00707, EC 1.2.1.88). Catalysed by RHH-type transcriptional regulator, proline utilization regulon repressor / proline dehydrogenase / delta 1-pyrroline-5-carboxylate dehydrogenase: putA.
  2-Oxoglutarate <=> L-Glutamate. L-Glutamate + NAD+ + H2O <=> 2-Oxoglutarate + Ammonia + NADH + H+ (R00243, EC 1.4.1.2). Catalysed by glutamate dehydrogenase: K0H81_10750.
  (4R)-4-Hydroxy-2-oxoglutarate <=> L-erythro-4-Hydroxyglutamate. L-erythro-4-Hydroxyglutamate + 2-Oxoglutarate <=> (4R)-4-Hydroxy-2-oxoglutarate + L-Glutamate (R05052, EC 2.6.1.1). Catalysed by aspartate aminotransferase: K0H81_09975.
  L-erythro-4-Hydroxyglutamate <=> L-1-Pyrroline-3-hydroxy-5-carboxylate. L-1-Pyrroline-3-hydroxy-5-carboxylate + NAD+ + 2 H2O <=> L-erythro-4-Hydroxyglutamate + NADH + H+ (R04444, EC 1.2.1.88). Catalysed by RHH-type transcriptional regulator, proline utilization regulon repressor / proline dehydrogenase / delta 1-pyrroline-5-carboxylate dehydrogenase: putA.
  L-erythro-4-Hydroxyglutamate <=> L-1-Pyrroline-3-hydroxy-5-carboxylate. L-1-Pyrroline-3-hydroxy-5-carboxylate + NADP+ + 2 H2O <=> L-erythro-4-Hydroxyglutamate + NADPH + H+ (R04445, EC 1.2.1.88). Catalysed by RHH-type transcriptional regulator, proline utilization regulon repressor / proline dehydrogenase / delta 1-pyrroline-5-carboxylate dehydrogenase: putA.
  L-erythro-4-Hydroxyglutamate <=> L-4-Hydroxyglutamate semialdehyde. L-erythro-4-Hydroxyglutamate + NADH + H+ <=> L-4-Hydroxyglutamate semialdehyde + NAD+ + H2O (R05051, EC 1.2.1.88). Catalysed by RHH-type transcriptional regulator, proline utilization regulon repressor / proline dehydrogenase / delta 1-pyrroline-5-carboxylate dehydrogenase: putA.
  L-Serine + Glyoxylate <=> Glycine + Hydroxypyruvate. L-Serine + Pyruvate <=> Hydroxypyruvate + L-Alanine (R00585, EC 2.6.1.51). Catalysed by alanine-glyoxylate transaminase / serine-glyoxylate transaminase / serine-pyruvate transaminase: K0H81_01525.
  Glycine <=> L-2-Amino-3-oxobutanoic acid. Acetyl-CoA + Glycine <=> CoA + L-2-Amino-3-oxobutanoic acid (R00371, EC 2.3.1.29). Catalysed by glycine C-acetyltransferase: K0H81_19485.
  Glycine <=> L-Threonine. L-Threonine <=> Glycine + Acetaldehyde (R00751, EC 4.1.2.48). Catalysed by threonine aldolase: ltaE (K0H81_14300).
  L-Threonine <=> L-2-Amino-3-oxobutanoic acid. L-Threonine + NAD+ <=> L-2-Amino-3-oxobutanoic acid + NADH + H+ (R01465, EC 1.1.1.103). Catalysed by threonine 3-dehydrogenase: tdh (K0H81_19490).
  Ammonia <=> Hydroxylamine. Ammonia + NAD+ + H2O <=> Hydroxylamine + NADH + H+ (R00143, EC 1.7.99.1). Catalysed by hydroxylamine reductase: hcp (K0H81_14770).
  Acetate <=> Acetyl adenylate. ATP + Acetate <=> Diphosphate + Acetyl adenylate (R00316, EC 6.2.1.1). Catalysed by acetyl-CoA synthetase: acs.
  Acetyl adenylate <=> Acetyl-CoA. Acetyl adenylate + CoA <=> AMP + Acetyl-CoA (R00236, EC 6.2.1.1). Catalysed by acetyl-CoA synthetase: acs.
  Acetyl phosphate <=> Acetate. Acetyl phosphate + H2O <=> Acetate + Orthophosphate (R00317, EC 3.6.1.7). Catalysed by acylphosphatase: K0H81_11705.
  Pyruvate <=> Acetyl-CoA. Pyruvate + CoA + NAD+ <=> Acetyl-CoA + CO2 + NADH + H+ (R00209, EC 1.2.1.104). Catalysed by pyruvate dehydrogenase E1 component: aceE (K0H81_17855); dihydrolipoyl dehydrogenase: lpdA; pyruvate dehydrogenase E2 component (dihydrolipoyllysine-residue acetyltransferase): aceF (K0H81_17850).
  Pyruvate <=> Acetyl-CoA. Acetyl-CoA + Formate <=> CoA + Pyruvate (R00212, EC 2.3.1.54). Catalysed by formate C-acetyltransferase: pflB (K0H81_07690).
  Pyruvate <=> (R)-Lactate. (R)-Lactate + NAD+ <=> Pyruvate + NADH + H+ (R00704, EC 1.1.1.28). Catalysed by D-lactate dehydrogenase: K0H81_16135.
  Pyruvate <=> L-Cysteine. L-Cysteine + H2O <=> Hydrogen sulfide + Pyruvate + Ammonia (R00782, EC 4.4.1.13). Catalysed by cysteine-S-conjugate beta-lyase: K0H81_10850.
  L-Cystine <=> Thiocysteine. L-Cystine + H2O <=> Pyruvate + Ammonia + Thiocysteine (R02408, EC 4.4.1.13). Catalysed by cysteine-S-conjugate beta-lyase: K0H81_10850.
  L-Cysteate <=> 3-Sulfopyruvate. L-Cysteate + 2-Oxoglutarate <=> 3-Sulfopyruvate + L-Glutamate (R02433, EC 2.6.1.1). Catalysed by aspartate aminotransferase: K0H81_09975.
  D-Alanine <=> D-Alanyl-D-alanine. ATP + 2 D-Alanine <=> ADP + Orthophosphate + D-Alanyl-D-alanine (R01150, EC 6.3.2.4). Catalysed by D-alanine-D-alanine ligase: K0H81_08980.
  Pyruvate <=> Mercaptopyruvate. Mercaptopyruvate + Thioredoxin <=> Hydrogen sulfide + Pyruvate + Thioredoxin disulfide (R03105, EC 2.8.1.2). Catalysed by thiosulfate/3-mercaptopyruvate sulfurtransferase: K0H81_15225.
  3-Sulfinylpyruvate <=> 3-Sulfino-L-alanine. 3-Sulfino-L-alanine + 2-Oxoglutarate <=> 3-Sulfinylpyruvate + L-Glutamate (R02619, EC 2.6.1.1). Catalysed by aspartate aminotransferase: K0H81_09975.
  L-Cysteine + [Enzyme]-cysteine <=> [Enzyme]-S-sulfanylcysteine. [Enzyme]-cysteine + L-Cysteine <=> [Enzyme]-S-sulfanylcysteine + L-Alanine (R07460, EC 2.8.1.7). Catalysed by cysteine desulfurase: K0H81_08100, K0H81_17455.
  Mercaptopyruvate <=> L-Cysteine. L-Cysteine + 2-Oxoglutarate <=> Mercaptopyruvate + Glutamate (R00896, EC 2.6.1.1). Catalysed by aspartate aminotransferase: K0H81_09975.
  Phosphoenolpyruvate <=> Pyruvate. Nucleoside triphosphate + Pyruvate <=> NDP + Phosphoenolpyruvate (R02320, EC 2.7.1.40). Catalysed by pyruvate kinase: pyk.
  Oxaloacetate <=> L-Aspartate. L-Aspartate + H2O + Oxygen <=> Oxaloacetate + Ammonia + Hydrogen peroxide (R00357, EC 1.4.3.16). Catalysed by L-aspartate oxidase: nadB.
  Oxaloacetate <=> Pyruvate. Oxaloacetate + 2 Sodium cation <=> Pyruvate + CO2 + 2 Sodium cation (R12212, EC 7.2.4.2). Catalysed by oxaloacetate decarboxylase (Na+ extruding) subunit alpha: oadA (K0H81_13925); carboxybiotin decarboxylase: K0H81_13920.
  Glyoxylate <=> Glycolate. Glycolate + NAD+ <=> Glyoxylate + NADH + H+ (R00717, EC 1.1.1.29). Catalysed by glycerate dehydrogenase: K0H81_15635.
  2-Oxoglutarate <=> Succinyl-CoA. 2-Oxoglutarate + CoA + NAD+ <=> Succinyl-CoA + CO2 + NADH + H+ (R08549, EC 1.2.1.105). Catalysed by 2-oxoglutarate dehydrogenase E1 component: sucA; dihydrolipoyl dehydrogenase: lpdA; 2-oxoglutarate dehydrogenase E2 component (dihydrolipoamide succinyltransferase): odhB.
  D-Glutamate <=> D-Glutamine. D-Glutamine + H2O <=> D-Glutamate + Ammonia (R01579, EC 3.5.1.2). Catalysed by glutaminase: glsB.
  2-Methylpropanoyl-CoA <=> 2-Methylprop-2-enoyl-CoA. 2-Methylpropanoyl-CoA + Acceptor <=> 2-Methylprop-2-enoyl-CoA + Reduced acceptor (R02661, EC 1.3.8.7). Catalysed by acyl-CoA dehydrogenase: K0H81_05335.
  2-Methylprop-2-enoyl-CoA <=> (S)-3-Hydroxyisobutyryl-CoA. 2-Methylprop-2-enoyl-CoA + H2O <=> (S)-3-Hydroxyisobutyryl-CoA (R04224, EC 4.2.1.17). Catalysed by 3-hydroxyacyl-CoA dehydrogenase / enoyl-CoA hydratase / 3-hydroxybutyryl-CoA epimerase: fadJ; 3-hydroxyacyl-CoA dehydrogenase / enoyl-CoA hydratase / 3-hydroxybutyryl-CoA epimerase / enoyl-CoA isomerase: fadB.
  (S)-3-Hydroxyisobutyrate <=> (S)-Methylmalonate semialdehyde. (S)-3-Hydroxyisobutyrate + NAD+ <=> (S)-Methylmalonate semialdehyde + NADH + H+ (R05066, EC 1.1.1.31). Catalysed by 3-hydroxyisobutyrate dehydrogenase: mmsB (K0H81_11485).
  (S)-Methylmalonate semialdehyde <=> Propanoyl-CoA. (S)-Methylmalonate semialdehyde + CoA + NAD+ <=> Propanoyl-CoA + CO2 + NADH + H+ (R00935, EC 1.2.1.27). Catalysed by malonate-semialdehyde dehydrogenase (acetylating) / methylmalonate-semialdehyde dehydrogenase: K0H81_11505, K0H81_15240.
  (S)-Methylmalonate semialdehyde <=> L-3-Aminoisobutanoate. L-Alanine + (S)-Methylmalonate semialdehyde <=> Pyruvate + L-3-Aminoisobutanoate (R04187, EC 2.6.1.18). Catalysed by beta-alanine--pyruvate transaminase: K0H81_15235.
  (S)-Methylmalonate semialdehyde <=> L-3-Aminoisobutanoate. L-3-Aminoisobutanoate + 2-Oxoglutarate <=> (S)-Methylmalonate semialdehyde + L-Glutamate (R04188, EC 2.6.1.22). Catalysed by 4-aminobutyrate aminotransferase / (S)-3-amino-2-methylpropionate transaminase / 5-aminovalerate transaminase: gabT.
  2-Methylpropanoyl-CoA <=> [Dihydrolipoyllysine-residue (2-methylpropanoyl)transferase] S-(2-methylpropanoyl)dihydrolipoyllysine. 2-Methylpropanoyl-CoA + Enzyme N6-(dihydrolipoyl)lysine <=> CoA + [Dihydrolipoyllysine-residue (2-methylpropanoyl)transferase] S-(2-methylpropanoyl)dihydrolipoyllysine (R02662, EC 2.3.1.168). Catalysed by 2-oxoisovalerate dehydrogenase E2 component (dihydrolipoyl transacylase): K0H81_10100.
  (9Z,12Z,15Z)-Octadecatrienoic acid <=> Phosphatidylcholine. Phosphatidylcholine + H2O <=> 1-Acyl-sn-glycero-3-phosphocholine + (9Z,12Z,15Z)-Octadecatrienoic acid (R07859, EC 3.1.1.4). Catalysed by phospholipase A1/A2: K0H81_03490.
  (9Z,12Z,15Z)-Octadecatrienoic acid <=> Phosphatidylcholine. Phosphatidylcholine + H2O <=> 2-Acyl-sn-glycero-3-phosphocholine + (9Z,12Z,15Z)-Octadecatrienoic acid (R07860, EC 3.1.1.32). Catalysed by phospholipase A1/A2: K0H81_03490.
  Phenylpyruvate <=> 2-Hydroxyphenylacetate. Phenylpyruvate + Oxygen <=> 2-Hydroxyphenylacetate + CO2 (R01372, EC 1.13.11.27). Catalysed by 4-hydroxyphenylpyruvate dioxygenase: hppD.
  L-Phenylalanine <=> N-Acetyl-L-phenylalanine. Acetyl-CoA + L-Phenylalanine <=> CoA + N-Acetyl-L-phenylalanine (R00693, EC 2.3.1.53). Catalysed by L-phenylalanine/L-methionine N-acetyltransferase: K0H81_15555.
  L-Phenylalanine <=> 2-Phenylacetamide. L-Phenylalanine + Oxygen <=> 2-Phenylacetamide + CO2 (R00698, EC 1.11.1.21). Catalysed by catalase-peroxidase: katG (K0H81_03675).
  L-Phenylalanine <=> L-Tyrosine. Tetrahydrobiopterin + L-Phenylalanine + Oxygen <=> Dihydrobiopterin + L-Tyrosine + H2O (R01795, EC 1.14.16.1). Catalysed by phenylalanine-4-hydroxylase: phhA (K0H81_12795).
  Mandelonitrile <=> Prunasin. Prunasin + H2O <=> Mandelonitrile + D-Glucose (R02558, EC 3.2.1.21). Catalysed by beta-glucosidase: K0H81_11330; beta-glucosidase: K0H81_11340.
  Prunasin <=> Amygdalin. Prunasin + D-Glucose <=> Amygdalin + H2O (R02985, EC 3.2.1.21). Catalysed by beta-glucosidase: K0H81_11330; beta-glucosidase: K0H81_11340.
  Quercetin <=> Isoquercitrin. Isoquercitrin + H2O <=> Quercetin + beta-D-Glucose (R13065, EC 3.2.1.21). Catalysed by beta-glucosidase: K0H81_11330; beta-glucosidase: K0H81_11340.
  4-Coumaryl alcohol <=> p-Hydroxyphenyl lignin (R04007, EC 1.11.1.21). Catalysed by catalase-peroxidase: katG.
  Coniferyl alcohol <=> Guaiacyl lignin (R02596, EC 1.11.1.21). Catalysed by catalase-peroxidase: katG.
  Sinapyl alcohol <=> Syringyl lignin (R03919, EC 1.11.1.21). Catalysed by catalase-peroxidase: katG.
  Itaconate <=> Itaconyl-CoA. ATP + Itaconate + CoA <=> ADP + Orthophosphate + Itaconyl-CoA (R02404, EC 6.2.1.5). Catalysed by succinyl-CoA synthetase alpha subunit: sucD; succinyl-CoA synthetase beta subunit: sucC.
  GTP <=> GMP. GTP + H2O <=> GMP + Diphosphate (R00426, EC 3.6.1.9). Catalysed by nucleoside triphosphate diphosphatase: mazG.
  GTP <=> Guanosine 3'-diphosphate 5'-triphosphate. ATP + GTP <=> AMP + Guanosine 3'-diphosphate 5'-triphosphate (R00429, EC 2.7.6.5). Catalysed by GTP pyrophosphokinase: relA (K0H81_14045); GTP diphosphokinase / guanosine-3',5'-bis(diphosphate) 3'-diphosphatase: spoT (K0H81_18295).
  Guanosine 3'-diphosphate 5'-triphosphate <=> Guanosine 3',5'-bis(diphosphate). Guanosine 3'-diphosphate 5'-triphosphate + H2O <=> Guanosine 3',5'-bis(diphosphate) + Orthophosphate (R03409, EC 3.6.1.11, 3.6.1.40). Catalysed by exopolyphosphatase / guanosine-5'-triphosphate,3'-diphosphate pyrophosphatase: K0H81_01775, K0H81_04185.
  Guanosine 3',5'-bis(diphosphate) <=> GDP. Guanosine 3',5'-bis(diphosphate) + H2O <=> GDP + Diphosphate (R00336, EC 3.1.7.2). Catalysed by GTP diphosphokinase / guanosine-3',5'-bis(diphosphate) 3'-diphosphatase: spoT.
  GDP <=> GTP. GTP + Pyruvate <=> GDP + Phosphoenolpyruvate (R00430, EC 2.7.1.40). Catalysed by pyruvate kinase: pyk.
  GTP <=> 3',5'-Cyclic GMP. GTP <=> 3',5'-Cyclic GMP + Diphosphate (R00434, EC 4.6.1.1). Catalysed by adenylate cyclase: K0H81_14935; adenylate cyclase, class 1: K0H81_01670; adenylate cyclase, class 2: cyaB (K0H81_05725), cyaB (K0H81_12285).
  GMP <=> Guanosine. ATP + Guanosine <=> ADP + GMP (R01228, EC 2.7.1.73). Catalysed by inosine kinase: K0H81_08520.
  Guanine <=> GMP. GMP + Diphosphate <=> Guanine + 5-Phospho-alpha-D-ribose 1-diphosphate (R01229, EC 2.4.2.8). Catalysed by hypoxanthine phosphoribosyltransferase: hpt (K0H81_16385).
  Xanthine <=> Xanthosine 5'-phosphate. Xanthosine 5'-phosphate + Diphosphate <=> Xanthine + 5-Phospho-alpha-D-ribose 1-diphosphate (R02142, EC 2.4.2.8). Catalysed by hypoxanthine phosphoribosyltransferase: hpt.
  Xanthosine 5'-phosphate <=> Xanthosine. Xanthosine 5'-phosphate + H2O <=> Xanthosine + Orthophosphate (R02719, EC 3.1.3.5). Catalysed by 5'-nucleotidase: K0H81_13625; 5'-nucleotidase: K0H81_12315; 5'/3'-nucleotidase: surE; 5'-nucleotidase / UDP-sugar diphosphatase: ushA.
  Xanthosine <=> Xanthine. Xanthosine + Orthophosphate <=> Xanthine + alpha-D-Ribose 1-phosphate (R02297, EC 2.4.2.1). Catalysed by purine-nucleoside phosphorylase: deoD.
  dGTP <=> dGMP. dGTP + H2O <=> dGMP + Diphosphate (R01855, EC 3.6.1.-). Catalysed by XTP/dITP diphosphohydrolase: rdgB (K0H81_14435).
  dGTP <=> Deoxyguanosine. dGTP + H2O <=> Deoxyguanosine + Triphosphate (R01856, EC 3.1.5.1). Catalysed by dGTPase: K0H81_10175.
  Deoxyguanosine <=> dGMP. dGMP + H2O <=> Deoxyguanosine + Orthophosphate (R01968, EC 3.1.3.5, 3.1.3.89). Catalysed by 5'-nucleotidase: K0H81_13625; 5'-nucleotidase: K0H81_12315; 5'/3'-nucleotidase: surE; 5'-deoxynucleotidase: yfbR (K0H81_10170); 5'-nucleotidase / UDP-sugar diphosphatase: ushA.
  Deoxyguanosine <=> Guanine. Deoxyguanosine + Orthophosphate <=> Guanine + 2-Deoxy-D-ribose 1-phosphate (R01969, EC 2.4.2.1). Catalysed by purine-nucleoside phosphorylase: deoD.
  GTP <=> dGTP. GTP + Formate <=> dGTP + CO2 + H2O (R11633, EC 1.1.98.6). Catalysed by ribonucleoside-triphosphate reductase (formate): nrdD (K0H81_07400).
  Dihydrofolate <=> Folate. Dihydrofolate + NAD+ <=> Folate + NADH + H+ (R02235, EC 1.5.1.3). Catalysed by dihydrofolate reductase: folA.
  Folate <=> Tetrahydrofolate. Tetrahydrofolate + 2 NAD+ <=> Folate + 2 NADH + 2 H+ (R00937, EC 1.5.1.3). Catalysed by dihydrofolate reductase: folA.
  Tetrahydrofolate <=> 10-Formyltetrahydrofolate. 10-Formyltetrahydrofolate + H2O <=> Formate + Tetrahydrofolate (R00944, EC 3.5.1.10). Catalysed by formyltetrahydrofolate deformylase: purU (K0H81_06425).
  Folinic acid <=> 5,10-Methenyltetrahydrofolate. ATP + Folinic acid + H+ <=> ADP + Orthophosphate + 5,10-Methenyltetrahydrofolate (R02301, EC 6.3.3.2). Catalysed by 5-formyltetrahydrofolate cyclo-ligase: K0H81_04230.
  Tetrahydrofolate <=> 10-Formyltetrahydrofolate. L-Methionyl-tRNA + 10-Formyltetrahydrofolate <=> Tetrahydrofolate + N-Formylmethionyl-tRNA (R03940, EC 2.1.2.9). Catalysed by methionyl-tRNA formyltransferase: fmt (K0H81_19645).
  Tetrahydrofolate <=> 5,10-Methenyltetrahydrofolate. 5'-Phosphoribosylglycinamide + 5,10-Methenyltetrahydrofolate + H2O <=> 5'-Phosphoribosyl-N-formylglycinamide + Tetrahydrofolate (R04326, EC 2.1.2.2). Catalysed by phosphoribosylglycinamide formyltransferase 1: purN.
  Folate <=> Tetrahydrofolate. Tetrahydrofolate + 2 NADP+ <=> Folate + 2 NADPH + 2 H+ (R00940, EC 1.5.1.3). Catalysed by dihydrofolate reductase: folA.
  Dihydrofolate <=> Folate. Dihydrofolate + NADP+ <=> Folate + NADPH + H+ (R02236, EC 1.5.1.3). Catalysed by dihydrofolate reductase: folA.
  L-Methionine <=> Methanethiol. O-Acetyl-L-homoserine + Methanethiol <=> L-Methionine + Acetate (R00651, EC 2.5.1.49). Catalysed by O-acetylhomoserine (thiol)-lyase: K0H81_06150.
  Hydrogen sulfide <=> Thiosulfate. Thiosulfate + Menaquinol <=> Sulfite + Hydrogen sulfide + Menaquinone (R10149, EC 1.8.5.5). Catalysed by thiosulfate reductase / polysulfide reductase chain A: phsA (K0H81_03170).
  Thiosulfate <=> Sulfite. Thiosulfate + Cyanide ion <=> Sulfite + Thiocyanate (R01931, EC 2.8.1.1). Catalysed by thiosulfate/3-mercaptopyruvate sulfurtransferase: K0H81_15225; thiosulfate sulfurtransferase: glpE (K0H81_19495).
  P1,P4-Bis(5'-adenosyl)tetraphosphate <=> ADP. P1,P4-Bis(5'-adenosyl)tetraphosphate + H2O <=> 2 ADP (R00125, EC 3.6.1.41). Catalysed by bis(5'-nucleosyl)-tetraphosphatase (symmetrical): K0H81_15685.
  AMP <=> Adenine. AMP + H2O <=> Adenine + D-Ribose 5-phosphate (R00182, EC 3.2.2.4). Catalysed by pyrimidine/purine-5'-nucleotide nucleosidase: ppnN (K0H81_05910).
  Adenosine <=> Adenine. Adenosine + Orthophosphate <=> Adenine + alpha-D-Ribose 1-phosphate (R01561, EC 2.4.2.1). Catalysed by purine-nucleoside phosphorylase: deoD; purine-nucleoside/S-methyl-5'-thioadenosine phosphorylase / adenosine deaminase: pgeF.
  AMP <=> Adenine. AMP + Diphosphate <=> Adenine + 5-Phospho-alpha-D-ribose 1-diphosphate (R00190, EC 2.4.2.7). Catalysed by adenine phosphoribosyltransferase: apt (K0H81_08480).
  ATP <=> AMP. ATP + H2O <=> AMP + Diphosphate (R00087, EC 3.6.1.9). Catalysed by nucleoside triphosphate diphosphatase: mazG.
  ATP <=> 3',5'-Cyclic AMP. ATP <=> 3',5'-Cyclic AMP + Diphosphate (R00089, EC 4.6.1.1). Catalysed by adenylate cyclase: K0H81_14935; adenylate cyclase, class 1: K0H81_01670; adenylate cyclase, class 2: cyaB.
  3',5'-Cyclic AMP <=> AMP. 3',5'-Cyclic AMP + H2O <=> AMP (R00191, EC 3.1.4.53). Catalysed by 3',5'-cyclic-AMP phosphodiesterase: cpdA (K0H81_02825).
  dATP <=> dADP. dATP + Pyruvate <=> dADP + Phosphoenolpyruvate (R01138, EC 2.7.1.40). Catalysed by pyruvate kinase: pyk.
  dADP <=> dAMP. ATP + dAMP <=> ADP + dADP (R01547, EC 2.7.4.3). Catalysed by adenylate kinase: adk.
  dAMP <=> Deoxyadenosine. dAMP + H2O <=> Deoxyadenosine + Orthophosphate (R02088, EC 3.1.3.5, 3.1.3.89). Catalysed by 5'-nucleotidase: K0H81_13625; 5'-nucleotidase: K0H81_12315; 5'/3'-nucleotidase: surE; 5'-deoxynucleotidase: yfbR; 5'-nucleotidase / UDP-sugar diphosphatase: ushA.
  Deoxyadenosine <=> Deoxyinosine. Deoxyadenosine + H2O <=> Deoxyinosine + Ammonia (R02556, EC 3.5.4.4). Catalysed by adenosine deaminase: add.
  Deoxyadenosine <=> Adenine. Deoxyadenosine + Orthophosphate <=> Adenine + 2-Deoxy-D-ribose 1-phosphate (R02557, EC 2.4.2.1). Catalysed by purine-nucleoside phosphorylase: deoD.
  ATP <=> dATP. ATP + Formate <=> dATP + CO2 + H2O (R11634, EC 1.1.98.6). Catalysed by ribonucleoside-triphosphate reductase (formate): nrdD.
  L-Methionine <=> Methanethiol. L-Methionine + H2O <=> Methanethiol + Ammonia + 2-Oxobutanoate (R00654, EC 4.4.1.11). Catalysed by methionine-gamma-lyase: megL (K0H81_07185).
  L-Methionine <=> L-Methionine S-oxide. L-Methionine + Thioredoxin disulfide + H2O <=> L-Methionine S-oxide + Thioredoxin (R02025, EC 1.8.4.14). Catalysed by L-methionine (R)-S-oxide reductase: K0H81_10795.
  Cob(I)yrinate a,c diamide <=> Adenosyl cobyrinate a,c diamide. Cob(I)yrinate a,c diamide + ATP <=> Adenosyl cobyrinate a,c diamide + Triphosphate (R05220, EC 2.5.1.17). Catalysed by cob(I)alamin adenosyltransferase: cobO.
  1-(5'-Phosphoribosyl)-5-amino-4-imidazolecarboxamide <=> 5-Amino-4-imidazolecarboxyamide. 1-(5'-Phosphoribosyl)-5-amino-4-imidazolecarboxamide + Diphosphate <=> 5-Amino-4-imidazolecarboxyamide + 5-Phospho-alpha-D-ribose 1-diphosphate (R04378, EC 2.4.2.7). Catalysed by adenine phosphoribosyltransferase: apt.
  IMP <=> Inosine. ATP + Inosine <=> ADP + IMP (R01131, EC 2.7.1.73). Catalysed by inosine kinase: K0H81_08520.
  Hypoxanthine <=> Deoxyinosine. Deoxyinosine + Orthophosphate <=> Hypoxanthine + 2-Deoxy-D-ribose 1-phosphate (R02748, EC 2.4.2.1). Catalysed by purine-nucleoside phosphorylase: deoD.
  IMP <=> Hypoxanthine. IMP + Diphosphate <=> Hypoxanthine + 5-Phospho-alpha-D-ribose 1-diphosphate (R01132, EC 2.4.2.8). Catalysed by hypoxanthine phosphoribosyltransferase: hpt.
  Dimethylallyl diphosphate <=> tRNA containing 6-isopentenyladenosine. Dimethylallyl diphosphate + tRNA adenine <=> Diphosphate + tRNA containing 6-isopentenyladenosine (R01122, EC 2.5.1.75). Catalysed by tRNA dimethylallyltransferase: miaA (K0H81_02950).
  3-Methyl-2-oxobutanoic acid <=> L-Valine. L-Valine + Pyruvate <=> 3-Methyl-2-oxobutanoic acid + L-Alanine (R01215, EC 2.6.1.66). Catalysed by alanine-synthesizing transaminase: K0H81_10165.
  3-Methyl-2-oxobutanoic acid <=> L-Valine. L-Valine + H2O + NAD+ <=> 3-Methyl-2-oxobutanoic acid + Ammonia + NADH + H+ (R01434, EC 1.4.1.9). Catalysed by leucine dehydrogenase: K0H81_12075.
  3-Methyl-2-oxobutanoic acid <=> [Dihydrolipoyllysine-residue (2-methylpropanoyl)transferase] S-(2-methylpropanoyl)dihydrolipoyllysine. 3-Methyl-2-oxobutanoic acid + Enzyme N6-(lipoyl)lysine <=> [Dihydrolipoyllysine-residue (2-methylpropanoyl)transferase] S-(2-methylpropanoyl)dihydrolipoyllysine + CO2 (R01701, EC 1.2.4.4). Catalysed by 2-oxoisovalerate dehydrogenase E1 component subunit alpha: K0H81_10110; 2-oxoisovalerate dehydrogenase E1 component subunit beta: K0H81_10105; 2-oxoisovalerate dehydrogenase E1 component: K0H81_15565.
  2-Oxobutanoate <=> Propanoyl-CoA. 2-Oxobutanoate + CoA <=> Propanoyl-CoA + Formate (R06987, EC 2.3.1.54). Catalysed by formate C-acetyltransferase: pflB.
  2-Oxobutanoate <=> 2-(alpha-Hydroxypropyl)thiamine diphosphate. 2-Oxobutanoate + Thiamin diphosphate <=> 2-(alpha-Hydroxypropyl)thiamine diphosphate + CO2 (R10996, EC 1.2.4.4). Catalysed by 2-oxoisovalerate dehydrogenase E1 component subunit alpha: K0H81_10110; 2-oxoisovalerate dehydrogenase E1 component subunit beta: K0H81_10105; 2-oxoisovalerate dehydrogenase E1 component: K0H81_15565.
  2-(alpha-Hydroxypropyl)thiamine diphosphate <=> Enzyme N6-(S-propyldihydrolipoyl)lysine. 2-(alpha-Hydroxypropyl)thiamine diphosphate + Enzyme N6-(lipoyl)lysine <=> Enzyme N6-(S-propyldihydrolipoyl)lysine + Thiamin diphosphate (R10997, EC 1.2.4.4). Catalysed by 2-oxoisovalerate dehydrogenase E1 component subunit alpha: K0H81_10110; 2-oxoisovalerate dehydrogenase E1 component subunit beta: K0H81_10105; 2-oxoisovalerate dehydrogenase E1 component: K0H81_15565.
  (S)-3-Methyl-2-oxopentanoic acid <=> L-Isoleucine. L-Isoleucine + NAD+ + H2O <=> (S)-3-Methyl-2-oxopentanoic acid + Ammonia + NADH + H+ (R02196, EC 1.4.1.9). Catalysed by leucine dehydrogenase: K0H81_12075.
  (S)-3-Methyl-2-oxopentanoic acid <=> [Dihydrolipoyllysine-residue (2-methylpropanoyl)transferase] S-(2-methylbutanoyl)dihydrolipoyllysine. (S)-3-Methyl-2-oxopentanoic acid + Enzyme N6-(lipoyl)lysine <=> [Dihydrolipoyllysine-residue (2-methylpropanoyl)transferase] S-(2-methylbutanoyl)dihydrolipoyllysine + CO2 (R04225, EC 1.2.4.4). Catalysed by 2-oxoisovalerate dehydrogenase E1 component subunit alpha: K0H81_10110; 2-oxoisovalerate dehydrogenase E1 component subunit beta: K0H81_10105; 2-oxoisovalerate dehydrogenase E1 component: K0H81_15565.
